One subsystem of Cola_base (Unsaif/metabolic_modelling_advancements), a genome-scale metabolic model of an organism or community that the file does not name: 6 reactions and 4 genes.
The model file names no subsystems; reactions are grouped by the subsystem or pathway that their identifiers have in BiGG, VMH, KEGG or MetaCyc, so a group may be only a fragment of its pathway.

1. Nicotinate-mononucleotide adenylyltransferase, EC 6.3.5.1
   ATP + Deamino-NAD+ + L-Glutamine + H2O -> AMP + L-Glutamate + H+ + NAD+ + Diphosphate  (cytosol)
   Genes: WP_015266658.1

2. Nicotinamide ribonucleotide phosphohydrolase, EC 3.1.3.5
   H2O + NMN -> Phosphate + N Ribosylnicotinamide C11H15N2O5  (cytosol)
   Genes: WP_015267153.1

3. Purine nucleoside phosphorylase, EC 2.4.2.1
   Phosphate + N Ribosylnicotinamide C11H15N2O5 <-> H+ + Nicotinamide + Alpha-D-Ribose 1-phosphate  (cytosol)
   Genes: WP_015264162.1 or WP_015265619.1

4. Nucleotide phosphatase, EC 2.4.2.1
   H+ + Nicotinate + Alpha-D-Ribose 1-phosphate -> Phosphate + Nicotinate D-ribonucleoside  (cytosol)
   Genes: WP_015264162.1

5. Nicotinate D-ribonucleotide synthase (ATP), EC 2.7.1.173
   ATP + Nicotinate D-ribonucleoside -> ADP + H+ + Nicotinate D-ribonucleotide  (cytosol)

6. 5'-nucleotidase, EC 3.1.3.5
   H2O + Nicotinate D-ribonucleotide -> Phosphate + Nicotinate D-ribonucleoside  (cytosol)
   Genes: WP_015267153.1

Genes: WP_015266658.1, WP_015267153.1, WP_015264162.1, WP_015265619.1

Subsystem: NAD Metabolism